Cardiolipin Biosynthesis CL(14:0/15:0/18:1(9Z)/20:4(8Z,11Z,14Z,17Z)) (SMP0096475, PW097498)

Organism: Drosophila melanogaster
Category: Metabolite Pathway / Metabolic

Description:
Cardiolipin (CL) is an important component of the inner mitochondrial membrane where it constitutes about 20% of the total lipid composition. It is essential for the optimal function of numerous enzymes that are involved in mitochondrial energy metabolism (Wikipedia). Cardiolipin biosynthesis occurs mainly in the mitochondria, but there also exists an alternative synthesis route for CDP-diacylglycerol that takes place in the endoplasmic reticulum. This second route may supplement this pathway. All membrane-localized enzymes are coloured dark green in the image. First, dihydroxyacetone phosphate (or glycerone phosphate) from glycolysis is used by the cytosolic enzyme glycerol-3-phosphate dehydrogenase [NAD(+)] to synthesize sn-glycerol 3-phosphate. Second, the mitochondrial outer membrane enzyme glycerol-3-phosphate acyltransferase esterifies an acyl-group to the sn-1 position of sn-glycerol 3-phosphate to form 1-acyl-sn-glycerol 3-phosphate (lysophosphatidic acid or LPA). Third, the enzyme 1-acyl-sn-glycerol-3-phosphate acyltransferase converts LPA into phosphatidic acid (PA or 1,2-diacyl-sn-glycerol 3-phosphate) by esterifying an acyl-group to the sn-2 position of the glycerol backbone. PA is then transferred to the inner mitochondrial membrane to continue cardiolipin synthesis. Fourth, magnesium-dependent phosphatidate cytidylyltransferase catalyzes the conversion of PA into CDP-diacylglycerol. Fifth, CDP-diacylglycerol--glycerol-3-phosphate 3-phosphatidyltransferase synthesizes phosphatidylglycerophosphate (PGP). Sixth, phosphatidylglycerophosphatase and protein-tyrosine phosphatase dephosphorylates PGP to form phosphatidylglycerol (PG). Last, cardiolipin synthase catalyzes the synthesis of cardiolipin by transferring a phosphatidyl group from a second CDP-diacylglycerol to PG. It requires a divalent metal cation cofactor.

Reactions and transport:
1. NADH + Dihydroxyacetone phosphate + Hydrogen Ion => NAD + Glycerol 3-phosphate; enzyme: Glycerol-3-phosphate dehydrogenase [NAD(+)], cytoplasmic (Gpdh)
2. Tetradecanoyl-CoA + Glycerol 3-phosphate => Coenzyme A + LPA(14:0/0:0); enzyme: BcDNA.GH07066 (mino)
3. Pentadecanoyl-CoA + LPA(14:0/0:0) => Coenzyme A + PA(14:0/15:0); enzyme: 1-acyl-sn-glycerol-3-phosphate acyltransferase (Agpat1)
4. Transport: PA(14:0/15:0) [Mitochondrial Outer Membrane] => PA(14:0/15:0) [Mitochondrial Inner Membrane]
5. Cytidine triphosphate + PA(14:0/15:0) => CDP-DG(14:0/15:0) + Pyrophosphate; enzyme: Phosphatidate cytidylyltransferase (CdsA-RA); EC 2.7.7.41
6. CDP-DG(14:0/15:0) + Glycerol 3-phosphate => Cytidine monophosphate + PGP(14:0/15:0); enzyme: CDP-diacylglycerol--glycerol-3-phosphate 3-phosphatidyltransferase (PL D); EC 2.7.8.5
7. Water + PGP(14:0/15:0) => PG(14:0/15:0) + Phosphate; enzyme: Phosphatidylglycerophosphatase and protein-tyrosine phosphatase 1 (PTPMT1)
8. PG(14:0/15:0) + CDP-DG(18:1(9Z)/20:4(8Z,11Z,14Z,17Z)) => Cytidine monophosphate + CL(14:0/15:0/18:1(9Z)/20:4(8Z,11Z,14Z,17Z)); enzyme: Probable cardiolipin synthase (CMP-forming) (CLS)

Linked pathways:
Glycolysis via Dihydroxyacetone phosphate

Proteins:
Phosphatidate cytidylyltransferase (CdsA-RA, B6IDT4); BcDNA.GH07066 (mino, Q9Y137); 1-acyl-sn-glycerol-3-phosphate acyltransferase (Agpat1, Q9VYJ4); Glycerol-3-phosphate dehydrogenase [NAD(+)], cytoplasmic (Gpdh, Q9VML0); CDP-diacylglycerol--glycerol-3-phosphate 3-phosphatidyltransferase (PL D, Q9VE36); Phosphatidylglycerophosphatase and protein-tyrosine phosphatase 1 (PTPMT1, Q9VCI6); Probable cardiolipin synthase (CMP-forming) (CLS, Q9VBN4)

Metabolites:
CDP-DG(14:0/15:0); CDP-DG(18:1(9Z)/20:4(8Z,11Z,14Z,17Z)); CL(14:0/15:0/18:1(9Z)/20:4(8Z,11Z,14Z,17Z)); Coenzyme A; Cytidine monophosphate; Cytidine triphosphate; Dihydroxyacetone phosphate; Glycerol 3-phosphate; Hydrogen Ion; LPA(14:0/0:0); NAD; NADH; PA(14:0/15:0); PG(14:0/15:0); PGP(14:0/15:0); Pentadecanoyl-CoA; Phosphate; Pyrophosphate; Tetradecanoyl-CoA; Water

References:
PMID 21676256, PMID 22409430, PMID 21985965, PMID 10731132, PMID 12537568, PMID 12537572